One subsystem of AGORA2 Escherichia coli O104 H4 str Ec12 0466, a genome-scale metabolic model of Escherichia coli O104 H4 str Ec12 0466, version 2.01: 205 reactions and 76 genes (part 2 of 2).

104. anteisoheptadecanoyl-phosphatidylserine decarboxylase, EC 4.1.1.65
   H+ + Phosphatidylserine (14-methyl-hexadecanoyl, anteiso-C17) -> CO2 + Phosphatidylethanolamine (14-methyl-hexadecanoyl, anteiso-C17)  (cytosol)
   Genes: AK818_RS17505
   MetaNetX MNXR28690

105. isotetradecanoyl-glycerol-3-phosphate O-acyltransferase, EC 2.3.1.15
   Glycerol 3-phosphate + H+ + fa1coa,Iso-C14:0 CoA Isotetradecanoyl-CoA -> 1-isotetradecanoyl-sn-glycerol 3-phosphate (12-methyl-tridecanoyl, iso-C14) + CoA  (cytosol)
   Genes: (WP_001272796.1 or AK818_RS16675) or (AK818_RS11085 and AK818_RS25550)
   MetaNetX MNXR28664

106. isotetradecanoyl-1-acylglycerol-3-phosphate O-acyltransferase, EC 2.3.1.51
   1-isotetradecanoyl-sn-glycerol 3-phosphate (12-methyl-tridecanoyl, iso-C14) + fa1coa,Iso-C14:0 CoA Isotetradecanoyl-CoA -> CoA + H+ + 1,2-diisotetradecanoyl-sn-glycerol 3-phosphate (12-methyl-tridecanoyl, iso-C14)  (cytosol)
   Genes: WP_000965703.1 or AK818_RS10880
   MetaNetX MNXR28673

107. isotetradecanoyl-phosphatidate cytidylyltransferase, EC 2.7.7.41
   CTP + H+ + 1,2-diisotetradecanoyl-sn-glycerol 3-phosphate (12-methyl-tridecanoyl, iso-C14) -> CDP-1,2-diisotetradecanoylglycerol (12-methyl-tridecanoyl, iso-C14) + Diphosphate  (cytosol)
   Genes: AK818_RS19760 or AK818_RS00985 or WP_000922446.1
   MetaNetX MNXR80503

108. isotetradecanoyl-CDPdiacylglycerolsn-glycerol-3-phosphate 3-phosphatidyltransferase, EC 2.7.8.5
   CDP-1,2-diisotetradecanoylglycerol (12-methyl-tridecanoyl, iso-C14) + Glycerol 3-phosphate -> CMP + H+ + Phosphatidylglycerophosphate (12-methyltridecanoyl, iso-C14)  (cytosol)
   Genes: AK818_RS04480 or AK818_RS00980 or WP_001160187.1
   MetaNetX MNXR28718

109. isotetradecanoyl-Phosphatidylglycerophosphate phosphohydrolase, EC 3.1.3.27
   H2O + Phosphatidylglycerophosphate (12-methyltridecanoyl, iso-C14) -> Phosphatidylglycerol (12-methyltridecanoyl, iso-C14) + phosphate  (cytosol)
   Genes: (AK818_RS21090 or WP_000154044.1) or (AK818_RS00470 or WP_001256538.1)
   MetaNetX MNXR28724

110. isotetradecanoyl-CDPdiacylglycerol-serine O-phosphatidyltransferase, EC 2.7.8.8
   CDP-1,2-diisotetradecanoylglycerol (12-methyl-tridecanoyl, iso-C14) + L-serine -> CMP + H+ + Phosphatidylserine (12-methyl-tridecanoyl, iso-C14)  (cytosol)
   Genes: AK818_RS08200
   MetaNetX MNXR28685

111. isotetradecanoyl-phosphatidylserine decarboxylase, EC 4.1.1.65
   H+ + Phosphatidylserine (12-methyl-tridecanoyl, iso-C14) -> CO2 + Phosphatidylethanolamine (12-methyl-tridecanoyl, iso-C14)  (cytosol)
   Genes: AK818_RS17505
   MetaNetX MNXR28691

112. isopentadecanoyl-glycerol-3-phosphate O-acyltransferase, EC 2.3.1.15
   Glycerol 3-phosphate + H+ + fa3coa,Iso-C15:0 CoA Isopentadecanoyl-CoA -> 1-isopentadecanoyl-sn-glycerol 3-phosphate (13-methyl-tetradecanoyl, iso-C15) + CoA  (cytosol)
   Genes: (AK818_RS16675 or WP_001272796.1) or (AK818_RS11085 and AK818_RS25550)
   MetaNetX MNXR28665

113. isopentadecanoyl-1-acylglycerol-3-phosphate O-acyltransferase, EC 2.3.1.51
   1-isopentadecanoyl-sn-glycerol 3-phosphate (13-methyl-tetradecanoyl, iso-C15) + fa3coa,Iso-C15:0 CoA Isopentadecanoyl-CoA -> CoA + H+ + 1,2-diisopentadecanoyl-sn-glycerol 3-phosphate (13-methyl-tetradecanoyl, iso-C15)  (cytosol)
   Genes: AK818_RS10880 or WP_000965703.1
   MetaNetX MNXR28674

114. isopentadecanoyl-phosphatidate cytidylyltransferase, EC 2.7.7.41
   CTP + H+ + 1,2-diisopentadecanoyl-sn-glycerol 3-phosphate (13-methyl-tetradecanoyl, iso-C15) -> CDP-1,2-diisopentadecanoylglycerol (13-methyl-tetradecanoyl, iso-C15) + Diphosphate  (cytosol)
   Genes: AK818_RS19760 or AK818_RS00985 or WP_000922446.1
   MetaNetX MNXR80504

115. isopentadecanoyl-CDPdiacylglycerolsn-glycerol-3-phosphate 3-phosphatidyltransferase, EC 2.7.8.5
   CDP-1,2-diisopentadecanoylglycerol (13-methyl-tetradecanoyl, iso-C15) + Glycerol 3-phosphate -> CMP + H+ + Phosphatidylglycerophosphate (13-methyltetradecanoyl, iso-C15)  (cytosol)
   Genes: AK818_RS04480 or WP_001160187.1 or AK818_RS00980
   MetaNetX MNXR28719

116. isopentadecanoyl-Phosphatidylglycerophosphate phosphohydrolase, EC 3.1.3.27
   H2O + Phosphatidylglycerophosphate (13-methyltetradecanoyl, iso-C15) -> Phosphatidylglycerol (13-methyltetradecanoyl, iso-C15) + phosphate  (cytosol)
   Genes: (AK818_RS21090 or WP_000154044.1) or (AK818_RS00470 or WP_001256538.1)
   MetaNetX MNXR28725

117. isopentadecanoyl-CDPdiacylglycerol-serine O-phosphatidyltransferase, EC 2.7.8.8
   CDP-1,2-diisopentadecanoylglycerol (13-methyl-tetradecanoyl, iso-C15) + L-serine -> CMP + H+ + Phosphatidylserine (13-methyl-tetradecanoyl, iso-C15)  (cytosol)
   Genes: AK818_RS08200
   MetaNetX MNXR28686

118. isopentadecanoyl-phosphatidylserine decarboxylase, EC 4.1.1.65
   H+ + Phosphatidylserine (13-methyl-tetradecanoyl, iso-C15) -> CO2 + Phosphatidylethanolamine (13-methyl-tetradecanoyl, iso-C15)  (cytosol)
   Genes: AK818_RS17505
   MetaNetX MNXR28692

119. isohexadecanoyl-glycerol-3-phosphate O-acyltransferase, EC 2.3.1.15
   Glycerol 3-phosphate + H+ + fa6coa,Iso-C16:0 CoA Isohexadecanoyl-CoA -> 1-isohexadecanoyl-sn-glycerol 3-phosphate (14-methyl-pentadecanoyl, iso-C16) + CoA  (cytosol)
   Genes: (AK818_RS16675 or WP_001272796.1) or (AK818_RS11085 and AK818_RS25550)
   MetaNetX MNXR28667

120. isohexadecanoyl-1-acylglycerol-3-phosphate O-acyltransferase, EC 2.3.1.51
   1-isohexadecanoyl-sn-glycerol 3-phosphate (14-methyl-pentadecanoyl, iso-C16) + fa6coa,Iso-C16:0 CoA Isohexadecanoyl-CoA -> CoA + H+ + 1,2-diisohexadecanoyl-sn-glycerol 3-phosphate (14-methyl-pentadecanoyl, iso-C16)  (cytosol)
   Genes: AK818_RS10880 or WP_000965703.1
   MetaNetX MNXR28676

121. isohexadecanoyl-phosphatidate cytidylyltransferase, EC 2.7.7.41
   CTP + H+ + 1,2-diisohexadecanoyl-sn-glycerol 3-phosphate (14-methyl-pentadecanoyl, iso-C16) -> CDP-1,2-diisohexadecanoylglycerol (14-methyl-pentadecanoyl, iso-C16) + Diphosphate  (cytosol)
   Genes: AK818_RS19760 or AK818_RS00985 or WP_000922446.1
   MetaNetX MNXR80506

122. isohexadecanoyl-CDPdiacylglycerolsn-glycerol-3-phosphate 3-phosphatidyltransferase, EC 2.7.8.5
   CDP-1,2-diisohexadecanoylglycerol (14-methyl-pentadecanoyl, iso-C16) + Glycerol 3-phosphate -> CMP + H+ + Phosphatidylglycerophosphate (14-methylpentadecanoyl, iso-C16)  (cytosol)
   Genes: AK818_RS04480 or WP_001160187.1 or AK818_RS00980
   MetaNetX MNXR28721

123. isohexadecanoyl-Phosphatidylglycerophosphate phosphohydrolase, EC 3.1.3.27
   H2O + Phosphatidylglycerophosphate (14-methylpentadecanoyl, iso-C16) -> Phosphatidylglycerol (14-methylpentadecanoyl, iso-C16) + phosphate  (cytosol)
   Genes: (AK818_RS21090 or WP_000154044.1) or (AK818_RS00470 or WP_001256538.1)
   MetaNetX MNXR28727

124. isohexadecanoyl-CDPdiacylglycerol-serine O-phosphatidyltransferase, EC 2.7.8.8
   CDP-1,2-diisohexadecanoylglycerol (14-methyl-pentadecanoyl, iso-C16) + L-serine -> CMP + H+ + Phosphatidylserine (14-methyl-pentadecanoyl, iso-C16)  (cytosol)
   Genes: AK818_RS08200
   MetaNetX MNXR28688

125. isohexadecanoyl-phosphatidylserine decarboxylase, EC 4.1.1.65
   H+ + Phosphatidylserine (14-methyl-pentadecanoyl, iso-C16) -> CO2 + Phosphatidylethanolamine (14-methyl-pentadecanoyl, iso-C16)  (cytosol)
   Genes: AK818_RS17505
   MetaNetX MNXR28694

126. isoheptadecanoyl-glycerol-3-phosphate O-acyltransferase, EC 2.3.1.15
   Glycerol 3-phosphate + fa11coa, Iso-C17:0 CoA Isoheptadecanoyl-CoA -> 1-isoheptadecanoyl-sn-glycerol 3-phosphate (15-methyl-hexadecanoyl, iso-C17) + CoA  (cytosol)
   Genes: (AK818_RS16675 or WP_001272796.1) or (AK818_RS11085 and AK818_RS25550)
   MetaNetX MNXR28662

127. isoheptadecanoyl-1-acylglycerol-3-phosphate O-acyltransferase, EC 2.3.1.51
   1-isoheptadecanoyl-sn-glycerol 3-phosphate (15-methyl-hexadecanoyl, iso-C17) + fa11coa, Iso-C17:0 CoA Isoheptadecanoyl-CoA -> CoA + 1,2-diisoheptadecanoyl-sn-glycerol 3-phosphate (15-methyl-hexadecanoyl, iso-C17)  (cytosol)
   Genes: AK818_RS10880 or WP_000965703.1
   MetaNetX MNXR28672

128. isoheptadecanoyl-phosphatidate cytidylyltransferase, EC 2.7.7.41
   CTP + H+ + 1,2-diisoheptadecanoyl-sn-glycerol 3-phosphate (15-methyl-hexadecanoyl, iso-C17) -> CDP-1,2-diisoheptadecanoylglycerol (15-methyl-hexadecanoyl, iso-C17) + Diphosphate  (cytosol)
   Genes: AK818_RS00985 or AK818_RS19760 or WP_000922446.1
   MetaNetX MNXR80501

129. isoheptadecanoyl-CDPdiacylglycerolsn-glycerol-3-phosphate 3-phosphatidyltransferase, EC 2.7.8.5
   CDP-1,2-diisoheptadecanoylglycerol (15-methyl-hexadecanoyl, iso-C17) + Glycerol 3-phosphate -> CMP + H+ + Phosphatidylglycerophosphate (15-methyl-hexadecanoyl, iso-C17)  (cytosol)
   Genes: AK818_RS04480 or AK818_RS00980 or WP_001160187.1
   MetaNetX MNXR28716

130. isoheptadecanoyl-Phosphatidylglycerophosphate phosphohydrolase, EC 3.1.3.27
   H2O + Phosphatidylglycerophosphate (15-methyl-hexadecanoyl, iso-C17) -> Phosphatidylglycerol (15-methyl-hexadecanoyl, iso-C17) + phosphate  (cytosol)
   Genes: (WP_000154044.1 or AK818_RS21090) or (WP_001256538.1 or AK818_RS00470)
   MetaNetX MNXR28722

131. isoheptadecanoyl-CDPdiacylglycerol-serine O-phosphatidyltransferase, EC 2.7.8.8
   CDP-1,2-diisoheptadecanoylglycerol (15-methyl-hexadecanoyl, iso-C17) + L-serine -> CMP + H+ + Phosphatidylserine (15-methyl-hexadecanoyl, iso-C17)  (cytosol)
   Genes: AK818_RS08200
   MetaNetX MNXR28683

132. isoheptadecanoyl-phosphatidylserine decarboxylase, EC 4.1.1.65
   H+ + Phosphatidylserine (15-methyl-hexadecanoyl, iso-C17) -> CO2 + Phosphatidylethanolamine (15-methyl-hexadecanoyl, iso-C17)  (cytosol)
   Genes: AK818_RS17505
   MetaNetX MNXR28689

133. Glycerol-3-Phosphate Dehydrogenase (NAD), EC 1.1.1.94
   Glycerol 3-phosphate + NAD+ <-> Dihydroxyacetone phosphate + H+ + NADH  (cytosol)
   Genes: AK818_RS14045 or AK818_RS14045
   MetaNetX MNXR2438

134. Alkaline Phosphatase, EC 3.1.3.1
   Dihydroxyacetone phosphate + H2O -> glycerone + phosphate  (cytosol)
   Genes: WP_001351506.1 or AK818_RS20910
   MetaNetX MNXR662

135. Acyl-CoA:glycerone-phosphate O-acyltransferase
   Acyl coenzyme A + Dihydroxyacetone phosphate <-> 1-acylglycerone 3-phosphate(2-) + CoA + H+  (cytosol)
   Genes: AK818_RS16500 or WP_001122789.1

136. glycerol-3-phosphate dehydrogenase (NADP), EC 1.1.1.94
   Glycerol 3-phosphate + NADP+ -> Dihydroxyacetone phosphate + H+ + NADPH  (cytosol)
   Genes: AK818_RS14045 or AK818_RS14045
   Rhea 11099; KEGG R00844; MetaNetX MNXR99877

137. glycerol-3-phosphate dehydrogenase (ubiquinone-8), EC 1.1.99.5
   Glycerol 3-phosphate + Ubiquinone-8 -> Dihydroxyacetone phosphate + Ubiquinol-8  (cytosol)
   Genes: WP_000448139.1
   MetaNetX MNXR69074

138. glycerol-3-phosphate dehydrogenase (menaquinone-8), EC 1.1.99.5
   Glycerol 3-phosphate + Menaquinone 8 -> Dihydroxyacetone phosphate + Menaquinol 8  (cytosol)
   Genes: AK818_RS12855 or ((WP_000857257.1 or AK818_RS06370) and (AK818_RS06375 or WP_001209921.1))
   MetaNetX MNXR26706

139. glycerol-3-phosphate dehydrogenase (demethylmenaquinone-8), EC 1.1.99.5
   2-Demethylmenaquinone 8 + Glycerol 3-phosphate -> 2-Demethylmenaquinol 8 + Dihydroxyacetone phosphate  (cytosol)
   Genes: AK818_RS12855 or ((AK818_RS06375 or WP_001209921.1) and (WP_000857257.1 or AK818_RS06370))
   MetaNetX MNXR69075

140. glycerol 3 phosphate dehydrogenase FAD irreversible
   FAD + Glycerol 3-phosphate -> Dihydroxyacetone phosphate + FADH2  (cytosol)
   Genes: (WP_001209921.1 or AK818_RS06375) or AK818_RS12855 or (WP_000857257.1 or AK818_RS06370) or WP_000448139.1

141. Glycerol:NADP+ Oxidoreductase, EC 1.1.1.72
   Glycerol + NADP+ <-> D-Glyceraldehyde + H+ + NADPH  (cytosol)
   Genes: WP_001058807.1

142. Phosphatidylserine syntase (n-C14:0), EC 2.7.8.8
   CDP-1,2-ditetradecanoylglycerol + L-serine -> CMP + H+ + phosphatidylserine (ditetradecanoyl, n-C14:0)  (cytosol)
   Genes: AK818_RS08200
   MetaNetX MNXR69813

143. Phosphatidylserine decarboxylase (n-C14:0), EC 4.1.1.65
   H+ + phosphatidylserine (ditetradecanoyl, n-C14:0) -> CO2 + phosphatidylethanolamine (ditetradecanoyl, n-C14:0)  (cytosol)
   Genes: AK818_RS17505
   MetaNetX MNXR69802

144. N-Acyl-L-amino-acid amidohydrolase
   N-Acyl-L-amino acid + H2O <-> R total + H+ + L-2-Amino acid  (cytosol)
   Genes: WP_001277801.1

145. 6-carboxyhexanoate-CoA ligase, EC 6.2.1.14
   ATP + CoA + Pimelate -> AMP + Pimeloyl-CoA + Diphosphate  (cytosol)
   MetaNetX MNXR1141

146. diacylglycerol kinase (n-C12:0), EC 2.7.1.107
   1,2-Diacyl-sn-glycerol (didodecanoyl, n-C12:0) + ATP -> ADP + H+ + 1,2-didodecanoyl-sn-glycerol 3-phosphate  (cytosol)
   Genes: WP_000002907.1 or AK818_RS16680
   MetaNetX MNXR94179

147. diacylglycerol kinase (n-C14:0), EC 2.7.1.107
   1,2-Diacyl-sn-glycerol (ditetradecanoyl, n-C14:0) + ATP -> ADP + H+ + 1,2-ditetradecanoyl-sn-glycerol 3-phosphate  (cytosol)
   Genes: WP_000002907.1 or AK818_RS16680
   MetaNetX MNXR94180

148. diacylglycerol kinase (n-C14:1), EC 2.7.1.107
   1,2-Diacyl-sn-glycerol (ditetradec-7-enoyl, n-C14:1) + ATP -> ADP + H+ + 1,2-ditetradec-7-enoyl-sn-glycerol 3-phosphate  (cytosol)
   Genes: WP_000002907.1 or AK818_RS16680
   MetaNetX MNXR94181

149. diacylglycerol kinase (n-C16:0), EC 2.7.1.107
   1,2-Diacyl-sn-glycerol (dihexadecanoyl, n-C16:0) + ATP -> ADP + H+ + 1,2-dihexadecanoyl-sn-glycerol 3-phosphate  (cytosol)
   Genes: AK818_RS16680 or WP_000002907.1
   MetaNetX MNXR82117

150. diacylglycerol kinase (n-C16:1), EC 2.7.1.107
   1,2-Diacyl-sn-glycerol (dihexadec-9-enoyl, n-C16:1) + ATP -> ADP + H+ + 1,2-dihexadec-9-enoyl-sn-glycerol 3-phosphate  (cytosol)
   Genes: WP_000002907.1 or AK818_RS16680
   MetaNetX MNXR94182

151. diacylglycerol kinase (n-C18:0), EC 2.7.1.107
   1,2-Diacyl-sn-glycerol (dioctadecanoyl, n-C18:0) + ATP -> ADP + H+ + 1,2-dioctadecanoyl-sn-glycerol 3-phosphate  (cytosol)
   Genes: AK818_RS16680 or WP_000002907.1
   MetaNetX MNXR94183

152. diacylglycerol kinase (n-C18:1), EC 2.7.1.107
   1,2-Diacyl-sn-glycerol (dioctadec-11-enoyl, n-C18:1) + ATP -> ADP + H+ + 1,2-dioctadec-11-enoyl-sn-glycerol 3-phosphate  (cytosol)
   Genes: AK818_RS16680 or WP_000002907.1
   MetaNetX MNXR94184

153. Ethanolamine-Phosphate Cytidylyltransferase, EC 2.7.7.14
   (2-Aminoethyl)phosphonate + CTP + H+ -> CMP-2-aminoethylphosphonate + Diphosphate  (cytosol)
   Genes: AK818_RS22120

154. Glycerophosphodiester Phosphodiesterase (Glycerophosphocholine), EC 3.1.4.2, 3.1.4.46
   sn-Glycero-3-phosphocholine + H2O -> Choline + Glycerol 3-phosphate + H+  (cytosol)
   Genes: (WP_000073609.1 or WP_000779084.1 or AK818_RS12970) or AK818_RS06360
   Rhea 16064; KEGG R01030; MetaNetX MNXR100410

155. Choline dehydrogenase (NADP)
   Choline + NADP+ <-> betaine aldehyde + H+ + NADPH  (cytosol)
   Genes: WP_001386983.1 or AK818_RS15750 or AK818_RS20650 or AK818_RS18065 or WP_000061766.1 or WP_000737352.1 or AK818_RS01340 or AK818_RS13925 or AK818_RS29035 or AK818_RS26245

156. Phosphatidylcholine:Sterol O-Acyltransferase, EC 2.3.1.43
   cholesterol + Phosphatidylcholine -> lysophosphatidylcholine + cholesterol ester  (cytosol)
   Genes: WP_000524972.1 or AK818_RS23095 or WP_000118840.1
   Rhea 21207; KEGG R02114

157. Lysolecithin 2,3-acylmutase
   2-Acyl-Sn-Glycero-3-Phosphocholine <-> lysophosphatidylcholine  (cytosol)
   Genes: AK818_RS11690 or WP_000071141.1

158. anteisoheptadecanoyl-Diacylglycerol kinase, EC 2.7.1.107
   1,2-Dianteisoheptadecanoyl-sn-glycerol + ATP -> ADP + H+ + 1,2-dianteisoheptadecanoyl-sn-glycerol 3-phosphate (14-methyl-hexadecanoyl, anteiso-C17)  (cytosol)
   Genes: WP_000002907.1 or AK818_RS16680
   MetaNetX MNXR28711

159. anteisopentadecanoyl-Diacylglycerol kinase, EC 2.7.1.107
   1,2-Dianteisopentadecanoyl-sn-glycerol + ATP -> ADP + H+ + 1,2-dianteisopentadecanoyl-sn-glycerol 3-phosphate (12-methyl-tetradecanoyl, anteiso-C15)  (cytosol)
   Genes: AK818_RS16680 or WP_000002907.1
   MetaNetX MNXR28714

160. isoheptadecanoyl-Diacylglycerol kinase, EC 2.7.1.107
   1,2-Diisoheptadecanoyl-sn-glycerol + ATP -> ADP + H+ + 1,2-diisoheptadecanoyl-sn-glycerol 3-phosphate (15-methyl-hexadecanoyl, iso-C17)  (cytosol)
   Genes: WP_000002907.1 or AK818_RS16680
   MetaNetX MNXR28710

161. isohexadecanoyl-Diacylglycerol kinase, EC 2.7.1.107
   1,2-Diisohexadecanoyl-sn-glycerol + ATP -> ADP + H+ + 1,2-diisohexadecanoyl-sn-glycerol 3-phosphate (14-methyl-pentadecanoyl, iso-C16)  (cytosol)
   Genes: AK818_RS16680 or WP_000002907.1
   MetaNetX MNXR28715

162. isopentadecanoyl-Diacylglycerol kinase, EC 2.7.1.107
   1,2-Diisopentadecanoyl-sn-glycerol + ATP -> ADP + H+ + 1,2-diisopentadecanoyl-sn-glycerol 3-phosphate (13-methyl-tetradecanoyl, iso-C15)  (cytosol)
   Genes: AK818_RS16680 or WP_000002907.1
   MetaNetX MNXR28713

163. isotetradecanoyl-Diacylglycerol kinase, EC 2.7.1.107
   1,2-Diisotetradecanoyl-sn-glycerol + ATP -> ADP + H+ + 1,2-diisotetradecanoyl-sn-glycerol 3-phosphate (12-methyl-tridecanoyl, iso-C14)  (cytosol)
   Genes: AK818_RS16680 or WP_000002907.1
   MetaNetX MNXR28712

164. Lysophospholipase L1 (2-acylglycerophosphoethanolamine, n-C12:0), EC 3.1.1.5
   1-Acyl-sn-glycero-3-phosphoethanolamine (n-C12:0) + H2O -> laurate + sn-Glycero-3-phosphoethanolamine + H+  (cytosol)
   Genes: AK818_RS15480 or WP_000487654.1
   MetaNetX MNXR94194

165. Glycerophosphodiester phosphodiesterase (Glycerophosphoethanolamine), EC 3.1.4.46
   sn-Glycero-3-phosphoethanolamine + H2O -> Ethanolamine + Glycerol 3-phosphate + H+  (cytosol)
   Genes: (AK818_RS12970 or WP_000779084.1 or WP_000073609.1) or AK818_RS06360
   MetaNetX MNXR2803

166. Lysophospholipase L1 (2-acylglycerophosphoethanolamine, n-C14:0), EC 3.1.1.5
   1-Acyl-sn-glycero-3-phosphoethanolamine (n-C14:0) + H2O -> sn-Glycero-3-phosphoethanolamine + H+ + tetradecanoate (n-C14:0)  (cytosol)
   Genes: AK818_RS15480 or WP_000487654.1
   MetaNetX MNXR3277

167. Lysophospholipase L1 (2-acylglycerophosphoethanolamine, n-C14:1), EC 3.1.1.5
   1-Acyl-sn-glycero-3-phosphoethanolamine (n-C14:1) + H2O -> sn-Glycero-3-phosphoethanolamine + H+ + tetradecenoate (n-C14:1)  (cytosol)
   Genes: AK818_RS15480 or WP_000487654.1
   MetaNetX MNXR94195

168. Lysophospholipase L1 (2-acylglycerophosphoethanolamine, n-C16:0), EC 3.1.1.5
   1-Acyl-sn-glycero-3-phosphoethanolamine (n-C16:0) + H2O -> sn-Glycero-3-phosphoethanolamine + H+ + Hexadecanoate (n-C16:0)  (cytosol)
   Genes: AK818_RS15480 or WP_000487654.1
   MetaNetX MNXR3279

169. Lysophospholipase L1 (2-acylglycerophosphoethanolamine, n-C16:1), EC 3.1.1.5
   1-Acyl-sn-glycero-3-phosphoethanolamine (n-C16:1) + H2O -> sn-Glycero-3-phosphoethanolamine + H+ + Hexadecenoate (n-C16:1)  (cytosol)
   Genes: AK818_RS15480 or WP_000487654.1
   MetaNetX MNXR94196

170. Lysophospholipase L1 (2-acylglycerophosphoethanolamine, n-C18:0), EC 3.1.1.5
   1-Acyl-sn-glycero-3-phosphoethanolamine (n-C18:0) + H2O -> sn-Glycero-3-phosphoethanolamine + H+ + octadecanoate (n-C18:0)  (cytosol)
   Genes: WP_000487654.1 or AK818_RS15480
   MetaNetX MNXR80382

171. Lysophospholipase L1 (2-acylglycerophosphoethanolamine, n-C18:1), EC 3.1.1.5
   1-Acyl-sn-glycero-3-phosphoethanolamine (n-C18:1) + H2O -> sn-Glycero-3-phosphoethanolamine + H+ + octadecenoate (n-C18:1)  (cytosol)
   Genes: WP_000487654.1 or AK818_RS15480
   MetaNetX MNXR80383

172. Lysophospholipase L1 (2-acylglycerophosphoglycerol, n-C12:0), EC 3.1.1.5
   1-Acyl-sn-glycero-3-phosphoglycerol (n-C12:0) + H2O -> laurate + Glycerophosphoglycerol + H+  (cytosol)
   Genes: AK818_RS15480 or WP_000487654.1
   MetaNetX MNXR94197

173. Glycerophosphodiester phosphodiesterase (Glycerophosphoglycerol), EC 3.1.4.46
   Glycerophosphoglycerol + H2O -> Glycerol 3-phosphate + Glycerol + H+  (cytosol)
   Genes: (AK818_RS12970 or WP_000779084.1 or WP_000073609.1) or AK818_RS06360
   MetaNetX MNXR69183

174. Lysophospholipase L1 (2-acylglycerophosphoglycerol, n-C14:0), EC 3.1.1.5
   1-Acyl-sn-glycero-3-phosphoglycerol (n-C14:0) + H2O -> Glycerophosphoglycerol + H+ + tetradecanoate (n-C14:0)  (cytosol)
   Genes: WP_000487654.1 or AK818_RS15480
   MetaNetX MNXR94198

175. Lysophospholipase L1 (2-acylglycerophosphoglycerol, n-C14:1), EC 3.1.1.5
   1-Acyl-sn-glycero-3-phosphoglycerol (n-C14:1) + H2O -> Glycerophosphoglycerol + H+ + tetradecenoate (n-C14:1)  (cytosol)
   Genes: WP_000487654.1 or AK818_RS15480
   MetaNetX MNXR94199

176. Lysophospholipase L1 (2-acylglycerophosphoglycerol, n-C16:0), EC 3.1.1.5
   1-Acyl-sn-glycero-3-phosphoglycerol (n-C16:0) + H2O -> Glycerophosphoglycerol + H+ + Hexadecanoate (n-C16:0)  (cytosol)
   Genes: AK818_RS15480 or WP_000487654.1
   MetaNetX MNXR94200

177. Lysophospholipase L1 (2-acylglycerophosphoglycerol, n-C16:1), EC 3.1.1.5
   1-Acyl-sn-glycero-3-phosphoglycerol (n-C16:1) + H2O -> Glycerophosphoglycerol + H+ + Hexadecenoate (n-C16:1)  (cytosol)
   Genes: WP_000487654.1 or AK818_RS15480
   MetaNetX MNXR94201

178. Lysophospholipase L1 (2-acylglycerophosphoglycerol, n-C18:0), EC 3.1.1.5
   1-Acyl-sn-glycero-3-phosphoglycerol (n-C18:0) + H2O -> Glycerophosphoglycerol + H+ + octadecanoate (n-C18:0)  (cytosol)
   Genes: WP_000487654.1 or AK818_RS15480
   MetaNetX MNXR94202

179. Lysophospholipase L1 (2-acylglycerophosphoglycerol, n-C18:1), EC 3.1.1.5
   1-Acyl-sn-glycero-3-phosphoglycerol (n-C18:1) + H2O -> Glycerophosphoglycerol + H+ + octadecenoate (n-C18:1)  (cytosol)
   Genes: AK818_RS15480 or WP_000487654.1
   MetaNetX MNXR69346

180. Lysophospholipase L2 (2-acylglycerophosphotidate, n-C12:0), EC 3.1.1.5
   2-dodecanoyl-sn-glycerol 3-phosphate + H2O -> laurate + Glycerol 3-phosphate + 2 H+  (cytosol)
   Genes: WP_000487654.1 or AK818_RS15480
   MetaNetX MNXR69347

181. Lysophospholipase L2 (2-acylglycerophosphotidate, n-C14:0), EC 3.1.1.5
   2-tetradecanoyl-sn-glycerol 3-phosphate + H2O -> Glycerol 3-phosphate + 2 H+ + tetradecanoate (n-C14:0)  (cytosol)
   Genes: WP_000487654.1 or AK818_RS15480
   MetaNetX MNXR69348

182. Lysophospholipase L2 (2-acylglycerophosphotidate, n-C14:1), EC 3.1.1.5
   2-tetradec-7-enoyl-sn-glycerol 3-phosphate + H2O -> Glycerol 3-phosphate + 2 H+ + tetradecenoate (n-C14:1)  (cytosol)
   Genes: AK818_RS15480 or WP_000487654.1
   MetaNetX MNXR69349

183. Lysophospholipase L2 (2-acylglycerophosphotidate, n-C16:0), EC 3.1.1.5
   2-hexadecanoyl-sn-glycerol 3-phosphate + H2O -> Glycerol 3-phosphate + 2 H+ + Hexadecanoate (n-C16:0)  (cytosol)
   Genes: WP_000487654.1 or AK818_RS15480
   MetaNetX MNXR83224

184. Lysophospholipase L2 (2-acylglycerophosphotidate, n-C16:1), EC 3.1.1.5
   2-hexadec-9-enoyl-sn-glycerol 3-phosphate + H2O -> Glycerol 3-phosphate + 2 H+ + Hexadecenoate (n-C16:1)  (cytosol)
   Genes: AK818_RS15480 or WP_000487654.1
   MetaNetX MNXR80385

185. Lysophospholipase L2 (2-acylglycerophosphotidate, n-C18:0), EC 3.1.1.5
   2-octadecanoyl-sn-glycerol 3-phosphate + H2O -> Glycerol 3-phosphate + 2 H+ + octadecanoate (n-C18:0)  (cytosol)
   Genes: AK818_RS15480 or WP_000487654.1
   MetaNetX MNXR83225

186. Lysophospholipase L2 (2-acylglycerophosphotidate, n-C18:1), EC 3.1.1.5
   2-octadec-11-enoyl-sn-glycerol 3-phosphate + H2O -> Glycerol 3-phosphate + 2 H+ + octadecenoate (n-C18:1)  (cytosol)
   Genes: AK818_RS15480 or WP_000487654.1
   MetaNetX MNXR69352

187. Lysophospholipase L2 (2-acylglycerophosphoethanolamine, n-C12:0), EC 3.1.1.5
   2-Acyl-sn-glycero-3-phosphoethanolamine (n-C12:0) + H2O -> laurate + sn-Glycero-3-phosphoethanolamine + H+  (cytosol)
   Genes: AK818_RS15480 or WP_000487654.1
   MetaNetX MNXR94217

188. Lysophospholipase L2 (2-acylglycerophosphoethanolamine, n-C14:0), EC 3.1.1.5
   2-Acyl-sn-glycero-3-phosphoethanolamine (n-C14:0) + H2O -> sn-Glycero-3-phosphoethanolamine + H+ + tetradecanoate (n-C14:0)  (cytosol)
   Genes: AK818_RS15480 or WP_000487654.1
   MetaNetX MNXR3312

189. Lysophospholipase L2 (2-acylglycerophosphoethanolamine, n-C14:1), EC 3.1.1.5
   2-Acyl-sn-glycero-3-phosphoethanolamine (n-C14:1) + H2O -> sn-Glycero-3-phosphoethanolamine + H+ + tetradecenoate (n-C14:1)  (cytosol)
   Genes: AK818_RS15480 or WP_000487654.1
   MetaNetX MNXR94218

190. Lysophospholipase L2 (2-acylglycerophosphoethanolamine, n-C16:0), EC 3.1.1.5
   2-Acyl-sn-glycero-3-phosphoethanolamine (n-C16:0) + H2O -> sn-Glycero-3-phosphoethanolamine + H+ + Hexadecanoate (n-C16:0)  (cytosol)
   Genes: AK818_RS15480 or WP_000487654.1
   MetaNetX MNXR69370

191. Lysophospholipase L2 (2-acylglycerophosphoethanolamine, n-C16:1), EC 3.1.1.5
   2-Acyl-sn-glycero-3-phosphoethanolamine (n-C16:1) + H2O -> sn-Glycero-3-phosphoethanolamine + H+ + Hexadecenoate (n-C16:1)  (cytosol)
   Genes: AK818_RS15480 or WP_000487654.1
   MetaNetX MNXR94219

192. Lysophospholipase L2 (2-acylglycerophosphoethanolamine, n-C18:0), EC 3.1.1.5
   2-Acyl-sn-glycero-3-phosphoethanolamine (n-C18:0) + H2O -> sn-Glycero-3-phosphoethanolamine + H+ + octadecanoate (n-C18:0)  (cytosol)
   Genes: WP_000487654.1 or AK818_RS15480
   MetaNetX MNXR69371

193. Lysophospholipase L2 (2-acylglycerophosphoethanolamine, n-C18:1), EC 3.1.1.5
   2-Acyl-sn-glycero-3-phosphoethanolamine (n-C18:1) + H2O -> sn-Glycero-3-phosphoethanolamine + H+ + octadecenoate (n-C18:1)  (cytosol)
   Genes: AK818_RS15480 or WP_000487654.1
   MetaNetX MNXR94220

194. Lysophospholipase L2 (2-acylglycerophosphoglycerol, n-C12:0), EC 3.1.1.5
   2-Acyl-sn-glycero-3-phosphoglycerol (n-C12:0) + H2O -> laurate + Glycerophosphoglycerol + H+  (cytosol)
   Genes: AK818_RS15480 or WP_000487654.1
   MetaNetX MNXR94221

195. Lysophospholipase L2 (2-acylglycerophosphoglycerol, n-C14:0), EC 3.1.1.5
   2-Acyl-sn-glycero-3-phosphoglycerol (n-C14:0) + H2O -> Glycerophosphoglycerol + H+ + tetradecanoate (n-C14:0)  (cytosol)
   Genes: AK818_RS15480 or WP_000487654.1
   MetaNetX MNXR94222

196. Lysophospholipase L2 (2-acylglycerophosphoglycerol, n-C14:1), EC 3.1.1.5
   2-Acyl-sn-glycero-3-phosphoglycerol (n-C14:1) + H2O -> Glycerophosphoglycerol + H+ + tetradecenoate (n-C14:1)  (cytosol)
   Genes: AK818_RS15480 or WP_000487654.1
   MetaNetX MNXR94223

197. Lysophospholipase L2 (2-acylglycerophosphoglycerol, n-C16:0), EC 3.1.1.5
   2-Acyl-sn-glycero-3-phosphoglycerol (n-C16:0) + H2O -> Glycerophosphoglycerol + H+ + Hexadecanoate (n-C16:0)  (cytosol)
   Genes: AK818_RS15480 or WP_000487654.1
   MetaNetX MNXR94224

198. Lysophospholipase L2 (2-acylglycerophosphoglycerol, n-C16:1), EC 3.1.1.5
   2-Acyl-sn-glycero-3-phosphoglycerol (n-C16:1) + H2O -> Glycerophosphoglycerol + H+ + Hexadecenoate (n-C16:1)  (cytosol)
   Genes: WP_000487654.1 or AK818_RS15480
   MetaNetX MNXR94225

199. Lysophospholipase L2 (2-acylglycerophosphoglycerol, n-C18:0), EC 3.1.1.5
   2-Acyl-sn-glycero-3-phosphoglycerol (n-C18:0) + H2O -> Glycerophosphoglycerol + H+ + octadecanoate (n-C18:0)  (cytosol)
   Genes: WP_000487654.1 or AK818_RS15480
   MetaNetX MNXR94226

200. Lysophospholipase L2 (2-acylglycerophosphoglycerol, n-C18:1), EC 3.1.1.5
   2-Acyl-sn-glycero-3-phosphoglycerol (n-C18:1) + H2O -> Glycerophosphoglycerol + H+ + octadecenoate (n-C18:1)  (cytosol)
   Genes: AK818_RS15480 or WP_000487654.1
   MetaNetX MNXR94227

201. Serine-phosphoethanolamine ethanolaminephosphohydrolase
   H2O + Serine phosphoethanolamine <-> O-phosphonatoethanaminium(1-) + H+ + L-serine  (cytosol)
   Genes: AK818_RS10940

202. Phosphoethanolamine Cytidyltransferase, EC 2.7.7.14
   CTP + O-phosphonatoethanaminium(1-) + H+ -> CDP-ethanolamine(1-) + Diphosphate  (cytosol)
   Genes: AK818_RS22120
   Rhea 24595; KEGG R02038; MetaNetX MNXR102498

203. Alkyl Acylglycerol Phosphoethanolamine Transferase
   1-alkyl 2-acylglycerol + CDP-ethanolamine(1-) + H+ -> 1-alkyl 2-acylglycerol 3-phosphoethanolamine + CMP + H2O  (cytosol)
   Genes: WP_000964131.1 or AK818_RS19325

204. S-Adenosyl-L-Methionine:Ethanolamine-Phosphate N-Methyltransferase, EC 2.1.1.103
   S-Adenosyl-L-methionine + O-phosphonatoethanaminium(1-) <-> N-methylethanolaminium phosphate(1-) + S-Adenosyl-L-homocysteine + H+  (cytosol)
   Genes: WP_000139043.1
   KEGG R02037; MetaNetX MNXR105345

205. CTP:N-methylethanolamine-phosphate cytidylyltransferase
   N-methylethanolaminium phosphate(1-) + CTP + H+ <-> CDP-N-methylethanolamine + Diphosphate  (cytosol)
   Genes: AK818_RS08920 or WP_000246138.1

Subsystem: Glycerophospholipid metabolism